Pyrimidine catabolism in Pseudomonas aeruginosa PA21 ST175
Subsystem of AGORA2 Pseudomonas aeruginosa PA21 ST175, a genome-scale metabolic model of Pseudomonas aeruginosa PA21 ST175, version 2.01. It holds 19 reactions and 19 genes.
Reactions are grouped by the subsystem they have in other AGORA2 strains.

1. ATP:2-deoxy-5-hydroxymethylcytidine-5-diphosphate phosphotransferase
   2-Deoxy-5-hydroxymethylcytidine-5-diphosphate + ATP <-> 2-Deoxy-5-hydroxymethylcytidine-5-triphosphate + ADP  (cytoplasm)
   Genes: WP_003092811.1

2. Cytosine Deaminase, EC 3.5.4.1
   cytosine + H2O + H+ -> Ammonium + uracil  (cytoplasm)
   Genes: H123_RS13420 or WP_003099915.1

3. Dihydropyrimidinase (5, 6-Dihydrouracil), EC 3.5.2.2
   5,6-dihydrouracil + H2O -> N-carbamoyl-beta-alaninate + H+  (cytoplasm)
   Genes: H123_RS13440 or H123_RS18945 or H123_RS26385

4. B-Ureidopropionase, EC 3.5.1.6
   N-carbamoyl-beta-alaninate + H2O + 2 H+ -> beta-alanine + CO2 + Ammonium  (cytoplasm)
   Genes: H123_RS13455

5. Dihydropyrimidinase (Dihydrothymine), EC 3.5.2.2
   5,6-dihydrothymine + H2O -> 3-Ureidoisobutyrate + H+  (cytoplasm)
   Genes: H123_RS13440 or H123_RS18945 or H123_RS26385

6. Beta-Ureidopropionase (D-3-Amino-Isobutanoate Forming)
   3-Ureidoisobutyrate + H2O + 2 H+ -> D-3-Amino-isobutanoate + CO2 + Ammonium  (cytoplasm)
   Genes: H123_RS13455

7. Dihydrothymin Dehydrogenase (NADP), EC 1.3.1.2
   5,6-dihydrothymine + NADP+ <-> H+ + NADPH + Thymine  (cytoplasm)
   Genes: H123_RS13430

8. Thymidine Phosphorylase, EC 2.4.2.2, 2.4.2.4
   phosphate + Thymidine <-> 2-Deoxy-D-ribose 1-phosphate + Thymine  (cytoplasm)
   Genes: H123_RS11460

9. dihydrouracil dehydrogenase (NADP) irreversible
   5,6-dihydrouracil + NADP+ -> H+ + NADPH + uracil  (cytoplasm)
   Genes: H123_RS13430

10. DUTP Diphosphatase, EC 3.6.1.-, 3.6.1.23, 3.6.1.9
   dUTP + H2O -> dUMP + H+ + Diphosphate  (cytoplasm)
   Genes: WP_003098293.1 or H123_RS26750 or H123_RS28145 or WP_003113476.1

11. 5-Nucleotidase (dUMP), EC 3.1.3.5, 3.1.3.89
   dUMP + H2O -> Deoxyuridine + phosphate  (cytoplasm)
   Genes: WP_003106611.1 or H123_RS04430

12. 5-Methylcytosine aminohydrolase, EC 3.5.4.1
   5-Methylcytosine + H2O + H+ -> Ammonium + Thymine  (cytoplasm)
   Genes: H123_RS13420 or WP_003099915.1

13. 5-Nucleotidase (dCMP), EC 3.1.3.5, 3.1.3.89
   dCMP + H2O -> Deoxycytidine + phosphate  (cytoplasm)
   Genes: WP_003106611.1

14. Deoxycytidine Deaminase, EC 3.5.4.5
   Deoxycytidine + H2O + H+ -> Deoxyuridine + Ammonium  (cytoplasm)
   Genes: H123_RS08455

15. 5-Nucleotidase (CMP), EC 3.1.3.5, 3.1.3.91
   CMP + H2O -> Cytidine + phosphate  (cytoplasm)
   Genes: WP_003106611.1

16. Cytidine Deaminase, EC 3.5.4.5
   Cytidine + H2O + H+ -> Ammonium + Uridine  (cytoplasm)
   Genes: H123_RS08455

17. 5-Nucleotidase (dTMP), EC 3.1.3.35, 3.1.3.5, 3.1.3.89
   dTMP + H2O -> phosphate + Thymidine  (cytoplasm)
   Genes: WP_003106611.1

18. P1,P4-Bis(5-nucleosyl)-tetraphosphate nucleotidohydrolase, EC 3.6.1.17
   H2O + P1,P4-Bis(5-uridyl) tetraphosphate; UppppU <-> 2 H+ + UMP + UTP  (cytoplasm)
   Genes: H123_RS06015 or H123_RS14445 or H123_RS06700

19. 5-Nucleotidase (UMP), EC 3.1.3.5
   H2O + UMP -> phosphate + Uridine  (cytoplasm)
   Genes: WP_003106611.1